SRR9219937.asm1 (Gibbons-Lab/2021_microbiome_course_data): Folate biosynthesis
Organism: an organism or community that the file does not name
5 reactions and 5 genes.
The model file names no subsystems; reactions are grouped by the subsystem or pathway that their identifiers have in BiGG, VMH, KEGG or MetaCyc, so a group may be only a fragment of its pathway.

- Folate + H+ + NADH → 7,8-Dihydrofolate + NAD+ in the cytosol. Dihydrofolate:NAD+ oxidoreductase (EC 1.5.1.3), encoded by k141_196_115 or k141_217_28.
- Dihydroneopterin → 2 Amino 4 hydroxy 6 hydroxymethyl 7 8 dihydropteridine + Glycolaldehyde in the cytosol. Dihydroneopterin aldolase, encoded by k141_196_205 or k141_33_19.
- 2 Amino 4 hydroxy 6 hydroxymethyl 7 8 dihydropteridine + 4-Aminobenzoate → Dihydropteroate + H2O in the cytosol. Dihydropteroate synthase, encoded by k141_141_105.
- Folate + 2 H+ + 2 NADH → 2 NAD+ + 5,6,7,8-Tetrahydrofolate in the cytosol. 5,6,7,8-Tetrahydrofolate:NAD+ oxidoreductase (EC 1.5.1.3), encoded by k141_196_115 or k141_217_28.
- Folate + 2 H+ + 2 NADPH → 2 NADP+ + 5,6,7,8-Tetrahydrofolate in the cytosol. 5,6,7,8-Tetrahydrofolate:NADP+ oxidoreductase (EC 1.5.1.3), encoded by k141_196_115 or k141_217_28.

Genes: k141_196_115, k141_217_28, k141_196_205, k141_33_19, k141_141_105